AGORA2 Campylobacter subantarcticus LMG 24374, a genome-scale metabolic model of Campylobacter subantarcticus LMG 24374: subsystems with one or two reactions

Benzoate degradation
1. 4-oxalocrotonate tautomerase (2HMCOXT), EC 5.3.2.6
   2-Hydroxymuconate ⇌ 4-Oxalocrotonate  (cytosol)
   Genes: CSUB8521_RS07975

Pentose and glucuronate interconversions
1. arabinose-5-phosphate isomerase (A5PISO), EC 5.3.1.13
   D-ribulose 5-phosphate(2-) ⇌ D-Arabinose 5-phosphate  (cytosol)
   Genes: CSUB8521_RS01545

Fatty acid oxidation
1. Acetyl Coenzyme A Acp Transacylase (ACOATA), EC 2.3.1.38
   acyl carrier protein + Acetyl-CoA ⇌ Acetyl-ACP + CoA  (cytosol)
   Genes: ((CSUB8521_RS07490 or CSUB8521_RS07610) and CSUB8521_RS01510) or CSUB8521_RS01505
2. Malonyl Coenzyme A-Acp Transacylase (MCOATA), EC 2.3.1.85
   acyl carrier protein + Malonyl-CoA ⇌ CoA + Malonyl-[acyl-carrier protein]  (cytosol)
   Genes: CSUB8521_RS01040 or CSUB8521_RS01505

Nucleotide salvage pathway
1. Adenine Phosphoribosyltransferase (ADPT), EC 2.4.2.7, 2.4.2.8
   Adenine + 5-Phospho-alpha-D-ribose 1-diphosphate → AMP + Diphosphate  (cytosol)
   Genes: CSUB8521_RS03630

Glutathione metabolism
1. Alanyl Aminopeptidase (Cys-Gly) (AMPTASECG), EC 3.4.11.1, 3.4.11.2, 3.4.11.23, 3.4.13.-, 3.4.13.18
   L-cysteinylglycine + H2O → L-cysteine + Glycine  (cytosol)
   Genes: CSUB8521_RS00475 or CSUB8521_RS03620 or CSUB8521_RS01185 or CSUB8521_RS02985 or CSUB8521_RS07925 or CSUB8521_RS07925
2. Gamma-glutamyltransferase (GGTA), EC 2.3.2.2
   L-cysteinylglycine + L-glutamate → Reduced glutathione + H2O  (cytosol)

Beta-alanine metabolism
1. Aspartate 1-Decarboxylase (ASP1DC), EC 4.1.1.11, 4.1.1.15
   L-aspartate + H+ → beta-alanine + CO2  (cytosol)
   Genes: CSUB8521_RS07865

Aminobenzoate degradation
1. Acylamide aminohydrolase (BZAMAH), EC 3.5.1.4
   Benzamide + H2O → benzoate + Ammonium  (cytosol)
   Genes: CSUB8521_RS05285

Transport, extracellular
1. Benzamide diffusion extracellular to periplasm (BZAMtex)
   Benzamide [extracellular space] ⇌ Benzamide [periplasm]
2. Phosphonate diffusion extracellular to periplasm (PPTtex)
   Phosphonate [extracellular space] ⇌ Phosphonate [periplasm]

Oxidative phosphorylation
1. Cytochrome c peroxidase (CCP), EC 1.11.1.5
   2 Ferrocytochrome C + Hydrogen peroxide + 2 H+ → 2 Ferricytochrome c + 2 H2O  (cytosol)
   Genes: CSUB8521_RS00485 or CSUB8521_RS00925
2. Inorganic Diphosphatase (PPA), EC 3.6.1.1
   H2O + Diphosphate → H+ + 2 phosphate  (cytosol)
   Genes: CSUB8521_RS03430

Nucleotide sugar metabolism
1. Glucose-1-Phosphate Thymidylyltransferase (G1PTT), EC 2.7.7.24
   dTTP + D-Glucose 1-phosphate + H+ → dTDP-glucose(2-) + Diphosphate  (cytosol)
2. DTDPglucose 4, 6-Dehydratase (TDPGDH), EC 4.2.1.46
   dTDP-glucose(2-) → dTDP-4-dehydro-6-deoxy-alpha-D-glucose(2-) + H2O  (cytosol)

Urea cycle
1. L-Glutamate 5-Semialdehyde Dehydratase (Spontaneous) (G5SADs)
   L-Glutamate 5-semialdehyde → 1-Pyrroline-5-carboxylate + H2O + H+  (cytosol)

Galactose metabolism
1. UTP-Glucose-1-Phosphate Uridylyltransferase (GALU), EC 2.7.7.9
   D-Glucose 1-phosphate + H+ + UTP ⇌ Diphosphate + UDPglucose  (cytosol)
   Genes: CSUB8521_RS01295
2. UDPglucose 4-Epimerase (UDPG4E), EC 5.1.3.2
   UDPglucose ⇌ UDP-D-galactose(2-)  (cytosol)
   Genes: CSUB8521_RS07200 or CSUB8521_RS07125

Miscellaneous
1. Carboxylic Acid Dissociation (H2CO3D), EC 4.2.1.1
   CO2 + H2O ⇌ H+ + Bicarbonate  (cytosol)
   Genes: CSUB8521_RS08555

Glyoxylate and dicarboxylate metabolism
1. Phosphoglycolate Phosphatase (PGLYCP), EC 3.1.3.18
   2-phosphonatoglycolate(3-) + H2O → glycolate + phosphate  (cytosol)
   Genes: CSUB8521_RS02075

Others
1. NADPH protein-disulfide oxidoreductase (PRODTHLOX)
   NADP+ + Protein dithiol ⇌ H+ + NADPH + Protein disulfide  (cytosol)
   Genes: CSUB8521_RS05350

Selenoamino acid metabolism
1. Selenomethionine Adenosyltransferase (SELMETAT), EC 2.5.1.6
   ATP + H2O + selenomethionine → phosphate + Diphosphate + Se-Adenosylselenomethionine  (cytosol)
   Genes: CSUB8521_RS06090
2. Selenophosphate Synthase (SELNPS), EC 2.7.9.3
   ATP + H2O + Selenide → AMP + phosphate + Selenophosphate  (cytosol)
   Genes: CSUB8521_RS01955

Sulfur metabolism
1. Thioredoxin reductase (EC 1.8.1.9) (TRDRr)
   H+ + NADPH + Oxidized thioredoxin ⇌ NADP+ + Reduced thioredoxin  (cytosol)
   Genes: CSUB8521_RS08015 or CSUB8521_RS05455

Unassigned
1. ATP:(R)-Glycerate 3-Phosphotransferase Ec:2.7.1.31 (r0339)
   ATP + D-glycerate → 3-Phospho-D-glycerate + ADP + H+  (cytosol)
   Genes: CSUB8521_RS08930

CoA catabolism
1. ATP:Pantothenate 4-Phosphotransferase (r0679), EC 2.7.1.33
   N-[(R)-pantothenoyl]-L-cysteinate + ATP ⇌ N-((R)-4-Phosphopantothenoyl)-L-cysteine + ADP + H+  (cytosol)
   Genes: CSUB8521_RS02565